Organism: Escherichia coli
Category: Metabolic

## Description
Phospholipids are membrane components in E. coli. The major phospholipids of E. coli are phosphatidylethanolamine, phosphatidylglycerol and cardiolipin. All phospholipids contain sn-glycerol-3-phosphate esterified with fatty acids at the sn-1 and sn-2 positions. The reaction starts from a glycerone phosphate (dihydroxyacetone phosphate) produced in glycolysis. The glycerone phosphate is transformed to a sn-glycerol 3-phosphate (glycerol 3 phosphate) by NADPH driven glycerol-3-phosphate dehydrogenase. Sn-glycerol 3-phosphate is transformed to a 1-acyl-sn-glycerol 3-phosphate(1-oleyl-2-lyso-phosphatidate , 1-palmitoylglycerol 3-phosphate , 1-stearoyl-sn-glycerol 3-phosphate). This can be achieve by a sn-glycerol-3-phosphate 1-0-acyltransferase that interacts either with a long-chain acyl-CoA or with an acyl-[acp]. The 1-acyl-sn-glycerol 3-phosphate is transformed into a 1,2-diacyl-sn-glycerol 3-phosphate through a 1-acylglycerol-3-phosphate O-acyltransferase. This compound is then converted into a CPD-diacylglycerol through a CTP (phosphatidate cytididyltransferase. CPD-diacylglycerol can be transformed either to a L-1-phosphatidylserine or a L-1-phosphatidylglycerol-phosphate through a phosphatidylserine synthase or a phosphatidylglycerophosphate synthase respectively. The L-1-phosphatidylserine transforms into L-1-phosphatidylethanolamine through a phosphatidylserine decarboxylase, o the other hand L-1-phosphatidylglycerol-phosphate gets transformed into a L-1-phosphatidyl-glycerol through a phosphatidylglycerophosphatase. These 2 products combines produce a cardiolipin and a ethanolamine. The L-1 phosphatidyl-glycerol can also interact with cardiolipin synthase resulting in a glycerol and a cardiolipin.

## References
PMID 26443744

Pathway: Phospholipid Biosynthesis CL(10:0/16:1(9Z)/20:1(13Z)/26:0) (PW757163)